Folate Metabolism in an organism or community that the file does not name
Subsystem of Methylacidiphylum fumariolicum Pic - GEMv1.0.2 (asaldivar93/teaching_m_models), a genome-scale metabolic model of an organism or community that the file does not name. It holds 7 reactions and 7 genes.
The model file names no subsystems; reactions are grouped by the subsystem or pathway that their identifiers have in BiGG, VMH, KEGG or MetaCyc, so a group may be only a fragment of its pathway.

1. 5 10 methylenetetrahydrofolatereductase  NADPH (MTHFR3), EC 1.5.1.20
   NADP+ + 5-methyltetrahydrofolate mono-L-glutamate <-> 5,10-methylenetetrahydrofolate mono-L-glutamate + NADPH + H+  (cytosol)
   Genes: KZZ20_RS03580
   KEGG R07168; MetaNetX MNXR191416

2. Methylenetetrahydrofolate dehydrogenase (NADP) (MTHFD_1), EC 1.5.1.5
   5,10-methylenetetrahydrofolate mono-L-glutamate + NADP+ <-> NADPH + 5,10-methenyl-THF mono-L-glutamate  (cytosol)
   Genes: KZZ20_RS02885
   Rhea 22815; KEGG R01220; MetaNetX MNXR116057

3. Methenyltetrahydrofolate cyclohydrolase (MTHFC), EC 3.5.4.9
   H2O + 5,10-methenyl-THF mono-L-glutamate <-> 10-formyl-THF mono-L-glutamate + H+  (cytosol)
   Genes: KZZ20_RS02885
   Rhea 23703; KEGG R01655; MetaNetX MNXR116053

4. Formyltetrahydrofolate deformylase (FTHFD), EC 3.5.1.10
   10-formyl-THF mono-L-glutamate + H2O -> formate + H+ + a tetrahydrofolate  (cytosol)
   Rhea 19833.0; KEGG R00944; MetaNetX MNXR99669

5. Glycine Cleavage System (GLYCL), EC 1.4.1.27
   glycine + NAD+ + a tetrahydrofolate -> ammonium + CO2 + 5,10-methylenetetrahydrofolate mono-L-glutamate + NADH  (cytosol)
   Genes: gcvT or gcvH
   Rhea 27761; KEGG R01221; MetaNetX MNXR100330

6. Formate-tetrahydrofolate ligase (FTHFLi), EC 6.3.4.3
   10-formyl-THF mono-L-glutamate + ADP + phosphate -> ATP + formate + a tetrahydrofolate  (cytosol)
   Genes: KZZ20_RS01535
   Rhea 20221.0; KEGG R00943; MetaNetX MNXR99672

7. Glycolaldehyde dehydrogenase (GCALDD), EC 1.2.1.21
   glycolaldehyde + NAD+ + H2O <-> glycolate + NADH + 2 H+  (cytosol)
   Genes: KZZ20_RS10905 or KZZ20_RS10905 or KZZ20_RS07550
   Rhea 20002; KEGG R01333; MetaNetX MNXR100060

Genes: gcvT, gcvH, KZZ20_RS02885, KZZ20_RS03580, KZZ20_RS10905, KZZ20_RS07550, KZZ20_RS01535